L-lysine degradation I in an organism or community that the file does not name
Subsystem of GCA_042849935.1 (dienerlab/2026_strain_course), a genome-scale metabolic model of an organism or community that the file does not name. It holds 6 reactions and 5 genes.

1. 3-aminopropanal:NAD+ oxidoreductase (rxn00653_c0), EC 1.2.1.3
   2 H+ + NADH + beta-Alanine <-> H2O + NAD + 3-Aminopropanal  (cytosol)
   Genes: BAABZL010000001_1_3735 or BAABZL010000001_1_4025 or BAABZL010000001_1_5797 or BAABZL010000001_1_5798

2. putrescine:2-oxoglutarate aminotransferase (rxn00856_c0), EC 2.6.1.82
   2-Oxoglutarate + Putrescine -> L-Glutamate + 4-Aminobutanal  (cytosol)
   Genes: BAABZL010000001_1_4369

3. 4-aminobutanal:NAD+ 1-oxidoreductase (rxn01851_c0), EC 1.2.1.3
   H2O + NAD + 4-Aminobutanal -> 2 H+ + NADH + GABA  (cytosol)
   Genes: BAABZL010000001_1_3735 or BAABZL010000001_1_4025 or BAABZL010000001_1_5797 or BAABZL010000001_1_5798

4. rxn05118 (rxn05118_c0), EC 2.6.1.82
   4-Aminobutanal <-> H2O + 1-Pyrroline  (cytosol)
   Genes: BAABZL010000001_1_4369

5. 1-pyrroline dehydrogenase (rxn13788_c0), EC 1.2.1.19
   2 H2O + NAD + 1-Pyrroline -> 2 H+ + NADH + GABA  (cytosol)
   Genes: BAABZL010000001_1_3735 or BAABZL010000001_1_5798

6. glutarate-semialdehyde:NAD+ oxidoreductase (rxn01729_c0), EC 1.2.1.20
   H2O + NAD + 5-Oxopentanoate <-> 2 H+ + NADH + Glutarate  (cytosol)
   Genes: BAABZL010000001_1_3735 or BAABZL010000001_1_5798